panMegasphaera_elsdenii (korem-lab/pymgpipe): Tyrosine metabolism
Organism: Megasphaera elsdenii
4 reactions and 7 genes.

1. Arogenate dehydrogenase (NAD+) (L_AROND)
   L-Arogenate + NAD+ <-> CO2 + NADH + L-tyrosine  (cytosol)
   Genes: 907.4.641_24.peg

2. 2-iminoacetate synthase (2IMZS)
   S-Adenosyl-L-methionine + NADPH + L-tyrosine <-> 5-Deoxyadenosine + H+ + Iminoglycine + L-methionine + NADP+ + p-Cresol  (cytosol)
   Genes: 907.4.687.peg

3. Tyrosine Transaminase (TYRTA), EC 2.6.1.1, 2.6.1.5, 2.6.1.57
   2-Oxoglutarate + L-tyrosine <-> 3-(4-hydroxyphenyl)pyruvate + L-glutamate  (cytosol)
   Genes: 907.4.1389_21_16.peg or 907.4.1389_21_16.peg or 907.4.463_21_16.peg or 907.4.463_21_16.peg or 907.4.589_20.peg or 907.4.657_21_16.peg or 907.4.657_21_16.peg or 907.4.797_21.peg

4. prephenate dehydrogenase (PPND), EC 1.3.1.12
   NAD+ + Prephenate -> 3-(4-hydroxyphenyl)pyruvate + CO2 + NADH  (cytosol)
   Genes: 907.4.641_24.peg